One subsystem of AGORA2 Staphylococcus aureus subsp aureus CBD 635, a genome-scale metabolic model of Staphylococcus aureus subsp aureus CBD 635, version 2.01: 4 reactions and 3 genes.

reaction | equation | compartment | EC | gene rule | PMID
Aminobutyraldehyde Dehydrogenase | 4-Aminobutanal + H2O + NAD+ => 4-Aminobutanoate + 2 H+ + NADH | cytosol | 1.2.1.-, 1.2.1.19, 1.2.1.3 | L230_RS26200 or L230_RS20545 | -
4-Aminobutyraldehyde:nad[c]+ oxidoreductase | 4-Aminobutanal + H2O + NADP+ <=> 4-Aminobutanoate + 2 H+ + NADPH | cytosol | 1.2.1.3 | L230_RS20545 or L230_RS26200 | -
Aspartate 1-Decarboxylase | L-aspartate + H+ => beta-alanine + CO2 | cytosol | 4.1.1.11, 4.1.1.15 | 1331008.3.783.peg | -
Beta-Aminopropion Aldehyde:NAD+ Oxidoreductase | beta-Aminopropion aldehyde + H2O + NAD+ => beta-alanine + 2 H+ + NADH | cytosol | - | L230_RS26200 or L230_RS20545 | -

Genes: L230_RS26200, L230_RS20545, 1331008.3.783.peg

Subsystem: Beta-alanine metabolism